sucrose biosynthesis II in Akkermansia muciniphila
Subsystem of YL44 (AGStecher/OMM12-Resource), a genome-scale metabolic model of Akkermansia muciniphila. It holds 16 reactions and 4 genes.

- Ribose 1-phosphate <=> ribose-5-phosphate in the cytosol. D-Ribose 1,5-phosphomutase (EC 5.4.2.2, 2.7.5.1), encoded by QQR32311_1.
- alpha-D-Hexose 1-phosphate <=> alpha-D-Hexose 6-phosphate in the cytosol. alpha-D-Hexose 1-phosphate 1,6-phosphomutase (EC 5.4.2.2, 2.7.5.1), encoded by QQR32311_1.
- Phosphate + Starch => Glucose-1-phosphate + Amylose in the cytosol. 1,4-alpha-D-Glucan:orthophosphate alpha-D-glucosyltransferase (EC 2.4.1.1), encoded by QQR32390_1.
- Glucose-1-phosphate <=> D-glucose-6-phosphate in the cytosol. alpha-D-Glucose 1-phosphate 1,6-phosphomutase (EC 5.4.2.2, 2.7.5.1), encoded by QQR32311_1.
- D-glucose-6-phosphate <=> D-fructose-6-phosphate in the cytosol. D-glucose-6-phosphate aldose-ketose-isomerase (EC 5.3.1.9), encoded by QQR34054_1.
- beta-D-Glucose 6-phosphate <=> D-fructose-6-phosphate in the cytosol. beta-D-Glucose 6-phosphate ketol-isomerase (EC 5.3.1.9), encoded by QQR34054_1.
- D-glucose-6-phosphate <=> beta-D-Glucose 6-phosphate in the cytosol. alpha-D-Glucose 6-phosphate ketol-isomerase (EC 5.3.1.9), encoded by QQR34054_1.
- Glucose-1-phosphate <=> beta-D-Glucose 6-phosphate in the cytosol. alpha-D-glucose 1,6-phosphomutase (EC 5.4.2.2, 2.7.5.1), encoded by QQR32311_1.
- Phosphate + branching glycogen <=> Glucose-1-phosphate + glycogen(n-1)branch in the cytosol. glycogen phosphorylase (EC 2.4.1.1), encoded by QQR32390_1.
- Maltose + Amylotriose <=> D-Glucose + Maltotetraose in the cytosol. Amylomaltase (maltotriose) (EC 2.4.1.25, 2.4.1.3), encoded by QQR33694_1.
- Maltose + Maltotetraose <=> D-Glucose + Maltopentaose in the cytosol. Amylomaltase (maltotetraose) (EC 2.4.1.25, 2.4.1.3), encoded by QQR33694_1.
- Maltose + Maltopentaose <=> D-Glucose + Maltohexaose in the cytosol. Amylomaltase (maltopentaose) (EC 2.4.1.25, 2.4.1.3), encoded by QQR33694_1.
- Maltose + Maltohexaose <=> D-Glucose + Maltoheptaose in the cytosol. Amylomaltase (maltohexaose) (EC 2.4.1.25, 2.4.1.3), encoded by QQR33694_1.
- Ribose 1-phosphate <=> alpha-D-Ribose 5-phosphate in the cytosol. D-Ribose 1,5-phosphomutase (EC 5.4.2.2, 2.7.5.1), encoded by QQR32311_1.
- 6-O-phosphonato-alpha-D-glucopyranose <=> 6-O-phosphonato-beta-D-fructofuranose in the cytosol. alpha-D-Glucose 6-phosphate ketol-isomerase (EC 5.3.1.9), encoded by QQR34054_1.
- Phosphate + Dextrin => Glucose-1-phosphate + Amylose in the cytosol. R06185 (EC 2.4.1.1), encoded by QQR32390_1.

Genes: QQR34054_1, QQR32311_1, QQR32390_1, QQR33694_1